One subsystem of Path2Models BMID000000141414, a genome-scale metabolic model of Legionella pneumophila serogroup 1 (strain 2300/99 Alcoy): 7 reactions and 2 genes.
The model assigns no subsystems; reactions are grouped by the KEGG pathway of their KEGG reaction, so a group may be only a fragment of its pathway. Arrows are two-way because the pipeline did not curate directions.

reaction | equation | compartment | EC | gene rule | PMID
L-Valine:pyruvate aminotransferase | 3-methyl-2-oxobutanoate + L-alanine zwitterion <-> L-valine zwitterion + pyruvate | intracellular | 2.6.1.66 | lpa_03275 | -
L-Valine:NAD+ oxidoreductase(deaminating) | H(+) + NADH(2-) + NH4(+) + 3-methyl-2-oxobutanoate <-> L-valine zwitterion + H2O + NAD(+) | intracellular | 1.4.1.23, 1.4.1.9 | lpa_03275 | -
L-leucine:NAD+ oxidoreductase (deaminating) | H(+) + NADH(2-) + NH4(+) + 4-methyl-2-oxopentanoate <-> L-leucine zwitterion + H2O + NAD(+) | intracellular | 1.4.1.9 | lpa_03275 or MetaCyc_GHRR_2410_MONOMER | -
L-Leucine:2-oxoglutarate aminotransferase | 4-methyl-2-oxopentanoate + L-glutamate <-> L-leucine zwitterion + 2-oxoglutarate | intracellular | 2.6.1.42, 2.6.1.6, 2.6.1.67 | lpa_03275 | -
L-Valine:2-oxoglutarate aminotransferase | 3-methyl-2-oxobutanoate + L-glutamate <-> L-valine zwitterion + 2-oxoglutarate | intracellular | 2.6.1.42, 2.6.1.6 | lpa_03275 | -
L-Isoleucine:2-oxoglutarate aminotransferase | 2-oxoglutarate + L-isoleucine zwitterion <-> (S)-3-methyl-2-oxovalerate + L-glutamate | intracellular | 2.6.1.42, 2.6.1.67 | lpa_03275 | -
L-Isoleucine:NAD+ oxidoreductase(deaminating) | H2O + L-isoleucine zwitterion + NAD(+) <-> H(+) + NADH(2-) + NH4(+) + (S)-3-methyl-2-oxovalerate | intracellular | 1.4.1.9 | lpa_03275 | -

Genes: lpa_03275, MetaCyc_GHRR_2410_MONOMER

Subsystem: Valine, leucine and isoleucine biosynthesis